Alanine, aspartate and glutamate metabolism in an organism or community that the file does not name
Subsystem of bin12.mdl (vicru93/Community-scale-metabolic-modelling-in-AD), a genome-scale metabolic model of an organism or community that the file does not name. It holds 16 reactions and 37 genes.
The model file names no subsystems; reactions are grouped by the subsystem or pathway that their identifiers have in BiGG, VMH, KEGG or MetaCyc, so a group may be only a fragment of its pathway.

reaction | equation | compartment | EC | gene rule | PMID
Carbon-dioxide:ammonia ligase (ADP-forming,carbamate-phosphorylating) | H2O + 2 ATP + CO2 + NH3 => 2 ADP + Phosphate + 3 H+ + Carbamoylphosphate | cytosol | 6.3.4.16 | g_CALWZE01_s_.CDS.2269 and g_CALWZE01_s_.CDS.2269_mRNA | -
L-Alanine:NAD+ oxidoreductase (deaminating) | NADH + NH3 + Pyruvate + H+ => H2O + NAD + L-Alanine | cytosol | 1.4.1.1 | - | -
L-aspartate:L-glutamine amido-ligase (AMP-forming) | H2O + ATP + L-Aspartate + L-Glutamine => PPi + AMP + L-Glutamate + 2 H+ + L-Asparagine | cytosol | 6.3.5.4 | g_CALWZE01_s_.CDS.1997 and g_CALWZE01_s_.CDS.1997_mRNA | -
L-glutamine:D-fructose-6-phosphate isomerase (deaminating) | L-Glutamine + D-fructose-6-phosphate <=> L-Glutamate + D-Glucosamine phosphate | cytosol | 2.6.1.16 | g_CALWZE01_s_.CDS.5 and g_CALWZE01_s_.CDS.5_mRNA | -
L-Glutamate:NAD+ oxidoreductase (deaminating) | H2O + NAD + L-Glutamate <=> NADH + NH3 + 2-Oxoglutarate + H+ | cytosol | 1.4.1.4, 1.4.1.3, 1.4.1.2 | g_CALWZE01_s_.CDS.1659 | -
L-Glutamate:NADP+ oxidoreductase (deaminating) | H2O + NADP + L-Glutamate <=> NADPH + NH3 + 2-Oxoglutarate + H+ | cytosol | 1.4.1.4, 1.4.1.3 | (g_CALWZE01_s_.CDS.124 and g_CALWZE01_s_.CDS.1659 and g_CALWZE01_s_.CDS.124_mRNA) or (g_CALWZE01_s_.CDS.640 and g_CALWZE01_s_.CDS.640_mRNA) | -
L-Aspartate:2-oxoglutarate aminotransferase | 2-Oxoglutarate + L-Aspartate <=> L-Glutamate + Oxaloacetate | cytosol | 2.6.1.1 | (g_CALWZE01_s_.CDS.672_mRNA and g_CALWZE01_s_.CDS.1737 and g_CALWZE01_s_.CDS.121 and g_CALWZE01_s_.CDS.672) or g_CALWZE01_s_.CDS.121 | -
L-Glutamate:ammonia ligase (ADP-forming) | ATP + NH3 + L-Glutamate => ADP + Phosphate + L-Glutamine + H+ | cytosol | 6.3.1.2 | g_CALWZE01_s_.CDS.1633 and g_CALWZE01_s_.CDS.1633_mRNA | -
L-Glutamine amidohydrolase | H2O + L-Glutamine => NH3 + L-Glutamate | cytosol | 3.5.1.2, 3.5.1.38, 6.3.5.5, 6.3.5.4 | g_CALWZE01_s_.CDS.1613_mRNA and g_CALWZE01_s_.CDS.1145 and g_CALWZE01_s_.CDS.1614 and g_CALWZE01_s_.CDS.1614_mRNA and g_CALWZE01_s_.CDS.1613 and g_CALWZE01_s_.CDS.927 | -
L-Glutamate:NADP+ oxidoreductase (transaminating) | NADP + 2 L-Glutamate <=> NADPH + 2-Oxoglutarate + L-Glutamine + H+ | cytosol | 1.4.1.13 | g_CALWZE01_s_.CDS.640 and g_CALWZE01_s_.CDS.640_mRNA | -
L-Asparagine amidohydrolase | H2O + L-Asparagine => NH3 + L-Aspartate | cytosol | 3.5.1.1, 3.5.1.38 | g_CALWZE01_s_.CDS.805_mRNA and g_CALWZE01_s_.CDS.805 | -
L-Aspartate:ammonia ligase (AMP-forming) | ATP + NH3 + L-Aspartate => PPi + AMP + 2 H+ + L-Asparagine | cytosol | 6.3.1.1, 6.3.5.4 | g_CALWZE01_s_.CDS.120_mRNA and g_CALWZE01_s_.CDS.120 | -
aspartate racemase | L-Aspartate <=> D-Aspartate | cytosol | 5.1.1.13 | g_CALWZE01_s_.CDS.1745 and g_CALWZE01_s_.CDS.1745_mRNA | -
L-Citrulline:L-aspartate ligase (AMP-forming) | ATP + L-Aspartate + Citrulline => PPi + AMP + 2 H+ + L-Argininosuccinate | cytosol | 6.3.4.5 | g_CALWZE01_s_.CDS.1955 and g_CALWZE01_s_.CDS.1955_mRNA and g_CALWZE01_s_.CDS.2323_mRNA and g_CALWZE01_s_.CDS.2323 | -
2-(Nomega-L-arginino)succinate arginine-lyase (fumarate-forming) | L-Argininosuccinate <=> L-Arginine + Fumarate | cytosol | 4.3.2.1 | g_CALWZE01_s_.CDS.1954_mRNA and g_CALWZE01_s_.CDS.1954 | -
L-Aspartate ammonia-lyase | L-Aspartate <=> NH3 + Fumarate | cytosol | 4.3.1.1, 3.5.1.38 | g_CALWZE01_s_.CDS.1554 and g_CALWZE01_s_.CDS.1554_mRNA | -

Genes: g_CALWZE01_s_.CDS.1997, g_CALWZE01_s_.CDS.1997_mRNA, g_CALWZE01_s_.CDS.1954_mRNA, g_CALWZE01_s_.CDS.1954, g_CALWZE01_s_.CDS.120_mRNA, g_CALWZE01_s_.CDS.120, g_CALWZE01_s_.CDS.5, g_CALWZE01_s_.CDS.5_mRNA, g_CALWZE01_s_.CDS.1659, g_CALWZE01_s_.CDS.1745, g_CALWZE01_s_.CDS.1745_mRNA, g_CALWZE01_s_.CDS.1633, g_CALWZE01_s_.CDS.1633_mRNA, g_CALWZE01_s_.CDS.2269, g_CALWZE01_s_.CDS.2269_mRNA, g_CALWZE01_s_.CDS.1613_mRNA, g_CALWZE01_s_.CDS.1145, g_CALWZE01_s_.CDS.1614, g_CALWZE01_s_.CDS.1614_mRNA, g_CALWZE01_s_.CDS.1613, g_CALWZE01_s_.CDS.927, g_CALWZE01_s_.CDS.124, g_CALWZE01_s_.CDS.124_mRNA, g_CALWZE01_s_.CDS.640, g_CALWZE01_s_.CDS.640_mRNA, g_CALWZE01_s_.CDS.672_mRNA, g_CALWZE01_s_.CDS.1737, g_CALWZE01_s_.CDS.121, g_CALWZE01_s_.CDS.672, g_CALWZE01_s_.CDS.1955, g_CALWZE01_s_.CDS.1955_mRNA, g_CALWZE01_s_.CDS.2323_mRNA, g_CALWZE01_s_.CDS.2323, g_CALWZE01_s_.CDS.805_mRNA, g_CALWZE01_s_.CDS.805, g_CALWZE01_s_.CDS.1554, g_CALWZE01_s_.CDS.1554_mRNA